L-phenylalanine biosynthesis I in an organism or community that the file does not name
Subsystem of output_orthofinder_from_IAI1 (PaulineGHG/aucomana), a genome-scale metabolic model of an organism or community that the file does not name. It holds 3 reactions and 4 genes.

1. fused chorismate mutase P; prephenate dehydratase
   chorismate <-> prephenate  (cytosol)
   Genes: (CP000802_1_2747) or (CP000802_1_2746)

2. fused chorismate mutase P; prephenate dehydratase
   H+ + prephenate <-> 3-phenyl-2-oxopropanoate + H2O + CO2  (cytosol)
   Genes: CP000802_1_2746

3. aspartate aminotransferase, PLP-dependent
   L-phenylalanine + 2-oxoglutarate <-> 3-phenyl-2-oxopropanoate + L-glutamate  (cytosol)
   Genes: (CP000802_1_4294) or (CP000802_1_1032)